# C5-Branched dibasic acid metabolism - Escherichia coli UM146
KEGG pathway elu00660
Organism: Escherichia coli UM146 (Prokaryotes > Bacteria > Enterobacteria > Escherichia)
Derived from the reference map by orthology, which does not show that the pathway is active here.
Class: Metabolism > Carbohydrate metabolism

[Isoleucine biosynthesis, pyruvate => 2-oxobutanoate (module M00535, partly present)]
(1) Pyruvate => (R)-2-Methylmalate. Reaction R07399. No gene is listed for this step.
(2) (R)-2-Methylmalate <=> 2-Methylmaleate. (R)-2-Methylmalate <=> 2-Methylmaleate + H2O (R03896, EC 4.2.1.35). Catalysed by 3-isopropylmalate/(R)-2-methylmalate dehydratase large subunit: UM146_23155; 3-isopropylmalate/(R)-2-methylmalate dehydratase small subunit: leuD (UM146_23150).
(3) 2-Methylmaleate <=> D-erythro-3-Methylmalate. 2-Methylmaleate + H2O <=> D-erythro-3-Methylmalate (R03898, EC 4.2.1.35). Catalysed by 3-isopropylmalate/(R)-2-methylmalate dehydratase large subunit: UM146_23155; 3-isopropylmalate/(R)-2-methylmalate dehydratase small subunit: leuD.
(4) D-erythro-3-Methylmalate <=> 2-Oxobutanoate. 2-Oxobutanoate + CO2 + NADH + H+ <=> D-erythro-3-Methylmalate + NAD+ (R00994, EC 1.1.1.85). Catalysed by 3-isopropylmalate dehydrogenase: UM146_23160.

[Further reactions]
  Pyruvate => (S)-2-Acetolactate. (S)-2-Acetolactate + CO2 <=> 2 Pyruvate (R00226, EC 2.2.1.6). Catalysed by acetolactate synthase I/II/III large subunit: UM146_18985, UM146_23175, UM146_18565; acetolactate synthase I/III small subunit: ilvH (UM146_23180), UM146_18560; acetolactate synthase II small subunit: ilvM (UM146_18990).
  Itaconate <=> Itaconyl-CoA. ATP + Itaconate + CoA <=> ADP + Orthophosphate + Itaconyl-CoA (R02404, EC 6.2.1.5). Catalysed by succinyl-CoA synthetase alpha subunit: UM146_13980, UM146_20435; succinyl-CoA synthetase beta subunit: sucC (UM146_13985), UM146_20430.

[Compounds on the reference map, across all species]
Pyruvate; Acetyl-CoA; L-Glutamate; 2-Oxoglutarate; Acetate; Glyoxylate; Propanoyl-CoA; 2-Oxobutanoate; cis-Aconitate; Itaconate; Itaconyl-CoA; 4-Methylene-L-glutamate; (R)-Acetoin; (3S)-Citramalyl-CoA; 4-Methylene-L-glutamine; Mesaconate; 2-Methylmaleate; trans-Aconitate; (R)-2-Methylmalate; (S)-2-Methylmalate; 2-Hydroxyglutarate; Propanoyl phosphate; L-threo-3-Methylaspartate; (S)-2-Acetolactate; L-erythro-3-Methylmalyl-CoA; 2-Methylfumaryl-CoA; L-threo-3-Methylmalate; Methyloxaloacetate; D-threo-3-Methylmalate; D-erythro-3-Methylmalate; Parapyruvate; 4-Hydroxy-4-methylglutamate; 4-Methylene-2-oxoglutarate; 4-Methyl-L-glutamate; 2-Hydroxyparaconate

[Related pathways]
  Glycolysis / Gluconeogenesis; Citrate cycle (TCA cycle); Alanine, aspartate and glutamate metabolism; Valine, leucine and isoleucine biosynthesis; Pyruvate metabolism; Propanoate metabolism; Nicotinate and nicotinamide metabolism
